Biosynthesis of secondary metabolites - Sulfurovum lithotrophicum (part 1 of 2)
KEGG pathway slh01110
Organism: Sulfurovum lithotrophicum (Prokaryotes > Bacteria > Campylobacterota > Sulfurovum)
Derived from the reference map by orthology, which does not show that the pathway is active here.
Class: Pathway map

[Valine/isoleucine biosynthesis, pyruvate => valine / 2-oxobutanoate => isoleucine (module M00019, complete in this genome)]
1) Pyruvate <=> (S)-2-Acetolactate. (S)-2-Acetolactate + CO2 <=> 2 Pyruvate (R00226, EC 2.2.1.6). Catalysed by acetolactate synthase I/II/III large subunit: YH65_02955; acetolactate synthase I/III small subunit: YH65_02960.
2) (S)-2-Acetolactate <=> 3-Hydroxy-3-methyl-2-oxobutanoic acid (R05071, EC 1.1.1.86). Catalysed by ketol-acid reductoisomerase: YH65_09015.
3) 3-Hydroxy-3-methyl-2-oxobutanoic acid <=> (R)-2,3-Dihydroxy-3-methylbutanoate. (R)-2,3-Dihydroxy-3-methylbutanoate + NADP+ <=> 3-Hydroxy-3-methyl-2-oxobutanoic acid + NADPH + H+ (R04440, EC 1.1.1.86). Catalysed by ketol-acid reductoisomerase: YH65_09015.
- Alternative to steps 2-3: (S)-2-Acetolactate => (R)-2,3-Dihydroxy-3-methylbutanoate. (R)-2,3-Dihydroxy-3-methylbutanoate + NADP+ <=> (S)-2-Acetolactate + NADPH + H+ (R04439, EC 1.1.1.86). Catalysed by ketol-acid reductoisomerase: YH65_09015.
4) (R)-2,3-Dihydroxy-3-methylbutanoate <=> 3-Methyl-2-oxobutanoic acid. (R)-2,3-Dihydroxy-3-methylbutanoate <=> 3-Methyl-2-oxobutanoic acid + H2O (R04441, EC 4.2.1.9). Catalysed by dihydroxy-acid dehydratase: YH65_10995.
5) 3-Methyl-2-oxobutanoic acid <=> L-Valine. L-Valine + 2-Oxoglutarate <=> 3-Methyl-2-oxobutanoic acid + L-Glutamate (R01214, EC 2.6.1.42). Catalysed by branched-chain amino acid aminotransferase: YH65_09835.
6) New starting compound: 2-Oxobutanoate <=> (S)-2-Aceto-2-hydroxybutanoate. Pyruvate + 2-Oxobutanoate <=> (S)-2-Aceto-2-hydroxybutanoate + CO2 (R08648, EC 2.2.1.6). Catalysed by acetolactate synthase I/II/III large subunit: YH65_02955; acetolactate synthase I/III small subunit: YH65_02960.
7) (S)-2-Aceto-2-hydroxybutanoate <=> (R)-3-Hydroxy-3-methyl-2-oxopentanoate (R05069, EC 1.1.1.86). Catalysed by ketol-acid reductoisomerase: YH65_09015.
8) (R)-3-Hydroxy-3-methyl-2-oxopentanoate <=> (R)-2,3-Dihydroxy-3-methylpentanoate. (R)-2,3-Dihydroxy-3-methylpentanoate + NADP+ <=> (R)-3-Hydroxy-3-methyl-2-oxopentanoate + NADPH + H+ (R05068, EC 1.1.1.86). Catalysed by ketol-acid reductoisomerase: YH65_09015.
9) (R)-2,3-Dihydroxy-3-methylpentanoate <=> (S)-3-Methyl-2-oxopentanoic acid. (R)-2,3-Dihydroxy-3-methylpentanoate <=> (S)-3-Methyl-2-oxopentanoic acid + H2O (R05070, EC 4.2.1.9). Catalysed by dihydroxy-acid dehydratase: YH65_10995.
10) (S)-3-Methyl-2-oxopentanoic acid <=> L-Isoleucine. L-Isoleucine + 2-Oxoglutarate <=> (S)-3-Methyl-2-oxopentanoic acid + L-Glutamate (R02199, EC 2.6.1.42). Catalysed by branched-chain amino acid aminotransferase: YH65_09835.

[Histidine biosynthesis, PRPP => histidine (module M00026, complete in this genome)]
1) 5-Phospho-alpha-D-ribose 1-diphosphate <=> 1-(5-Phospho-D-ribosyl)-ATP. 1-(5-Phospho-D-ribosyl)-ATP + Diphosphate <=> ATP + 5-Phospho-alpha-D-ribose 1-diphosphate (R01071, EC 2.4.2.17). Catalysed by ATP phosphoribosyltransferase: YH65_09095.
2) 1-(5-Phospho-D-ribosyl)-ATP <=> Phosphoribosyl-AMP. 1-(5-Phospho-D-ribosyl)-ATP + H2O <=> Phosphoribosyl-AMP + Diphosphate (R04035, EC 3.6.1.31). Catalysed by phosphoribosyl-AMP cyclohydrolase / phosphoribosyl-ATP pyrophosphohydrolase: YH65_09845.
3) Phosphoribosyl-AMP <=> 5-(5-Phospho-D-ribosylaminoformimino)-1-(5-phosphoribosyl)-imidazole-4-carboxamide. Phosphoribosyl-AMP + H2O <=> 5-(5-Phospho-D-ribosylaminoformimino)-1-(5-phosphoribosyl)-imidazole-4-carboxamide (R04037, EC 3.5.4.19). Catalysed by phosphoribosyl-AMP cyclohydrolase / phosphoribosyl-ATP pyrophosphohydrolase: YH65_09845.
4) 5-(5-Phospho-D-ribosylaminoformimino)-1-(5-phosphoribosyl)-imidazole-4-carboxamide <=> N-(5'-Phospho-D-1'-ribulosylformimino)-5-amino-1-(5''-phospho-D-ribosyl)-4-imidazolecarboxamide (R04640, EC 5.3.1.16). Catalysed by phosphoribosylformimino-5-aminoimidazole carboxamide ribotide isomerase: YH65_02220.
5) N-(5'-Phospho-D-1'-ribulosylformimino)-5-amino-1-(5''-phospho-D-ribosyl)-4-imidazolecarboxamide <=> D-erythro-1-(Imidazol-4-yl)glycerol 3-phosphate. N-(5'-Phospho-D-1'-ribulosylformimino)-5-amino-1-(5''-phospho-D-ribosyl)-4-imidazolecarboxamide + L-Glutamine <=> D-erythro-1-(Imidazol-4-yl)glycerol 3-phosphate + 1-(5'-Phosphoribosyl)-5-amino-4-imidazolecarboxamide + L-Glutamate (R04558, EC 4.3.2.10). Catalysed by imidazole glycerol-phosphate synthase subunit HisF: YH65_10860; imidazole glycerol-phosphate synthase subunit HisH: YH65_02225.
6) D-erythro-1-(Imidazol-4-yl)glycerol 3-phosphate <=> 3-(Imidazol-4-yl)-2-oxopropyl phosphate. D-erythro-1-(Imidazol-4-yl)glycerol 3-phosphate <=> 3-(Imidazol-4-yl)-2-oxopropyl phosphate + H2O (R03457, EC 4.2.1.19). Catalysed by imidazoleglycerol-phosphate dehydratase: hisB (YH65_04680).
7) 3-(Imidazol-4-yl)-2-oxopropyl phosphate <=> L-Histidinol phosphate. L-Histidinol phosphate + 2-Oxoglutarate <=> 3-(Imidazol-4-yl)-2-oxopropyl phosphate + L-Glutamate (R03243, EC 2.6.1.9). Catalysed by histidinol-phosphate aminotransferase: YH65_01890.
8) L-Histidinol phosphate <=> L-Histidinol. L-Histidinol phosphate + H2O <=> L-Histidinol + Orthophosphate (R03013, EC 3.1.3.15). Catalysed by histidinol-phosphatase (PHP family): YH65_09395.
9) L-Histidinol <=> L-Histidinal. L-Histidinol + NAD+ <=> L-Histidinal + NADH + H+ (R03012, EC 1.1.1.23). Catalysed by histidinol dehydrogenase: YH65_03050.
10) L-Histidinal <=> L-Histidine. L-Histidinal + H2O + NAD+ <=> L-Histidine + NADH + H+ (R01163, EC 1.1.1.23). Catalysed by histidinol dehydrogenase: YH65_03050.

[Heme biosynthesis, plants and bacteria, glutamate => heme (module M00121, complete in this genome)]
1) L-Glutamate <=> L-Glutamyl-tRNA(Glu). tRNA(Glu) + L-Glutamate + ATP <=> L-Glutamyl-tRNA(Glu) + Diphosphate + AMP (R05578, EC 6.1.1.17). Catalysed by glutamyl-tRNA synthetase: YH65_01070, YH65_05205.
2) L-Glutamyl-tRNA(Glu) <=> (S)-4-Amino-5-oxopentanoate. L-Glutamyl-tRNA(Glu) + NADPH + H+ <=> (S)-4-Amino-5-oxopentanoate + tRNA(Glu) + NADP+ (R04109, EC 1.2.1.70). Catalysed by glutamyl-tRNA reductase: YH65_07935.
3) (S)-4-Amino-5-oxopentanoate <=> 5-Aminolevulinate. 5-Aminolevulinate <=> (S)-4-Amino-5-oxopentanoate (R02272, EC 5.4.3.8). Catalysed by glutamate-1-semialdehyde 2,1-aminomutase: YH65_04545.
4) 5-Aminolevulinate <=> Porphobilinogen. 2 5-Aminolevulinate <=> Porphobilinogen + 2 H2O (R00036, EC 4.2.1.24). Catalysed by porphobilinogen synthase: YH65_01755.
5) Porphobilinogen <=> Hydroxymethylbilane. 4 Porphobilinogen + H2O <=> Hydroxymethylbilane + 4 Ammonia (R00084, EC 2.5.1.61). Catalysed by hydroxymethylbilane synthase: hemC (YH65_07915).
6) Hydroxymethylbilane <=> Uroporphyrinogen III. Hydroxymethylbilane <=> Uroporphyrinogen III + H2O (R03165, EC 4.2.1.75). Catalysed by uroporphyrinogen-III synthase: YH65_02640.
7) Uroporphyrinogen III <=> Coproporphyrinogen III. Uroporphyrinogen III <=> Coproporphyrinogen III + 4 CO2 (R03197, EC 4.1.1.37). Catalysed by uroporphyrinogen decarboxylase: YH65_03765.
8) Coproporphyrinogen III <=> Protoporphyrinogen IX. Coproporphyrinogen III + 2 S-Adenosyl-L-methionine <=> Protoporphyrinogen IX + 2 CO2 + 2 L-Methionine + 2 5'-Deoxyadenosine (R06895, EC 1.3.98.3). Catalysed by oxygen-independent coproporphyrinogen III oxidase: YH65_01745.
9) Protoporphyrinogen IX => Protoporphyrin. Protoporphyrinogen IX + 3 Acceptor <=> Protoporphyrin + 3 Reduced acceptor (R12605, EC 1.3.99.-). Catalysed by protoporphyrinogen IX oxidase: YH65_02835.
10) Protoporphyrin <=> Heme. Protoporphyrin + Fe2+ <=> Heme + 2 H+ (R00310, EC 4.98.1.1). Catalysed by protoporphyrin/coproporphyrin ferrochelatase: YH65_03615.

[Shikimate pathway, phosphoenolpyruvate + erythrose-4P => chorismate (module M00022, complete in this genome)]
1) Phosphoenolpyruvate + D-Erythrose 4-phosphate <=> 2-Dehydro-3-deoxy-D-arabino-heptonate 7-phosphate. Phosphoenolpyruvate + D-Erythrose 4-phosphate + H2O <=> 2-Dehydro-3-deoxy-D-arabino-heptonate 7-phosphate + Orthophosphate (R01826, EC 2.5.1.54). Catalysed by 3-deoxy-7-phosphoheptulonate synthase: YH65_08890.
2) 2-Dehydro-3-deoxy-D-arabino-heptonate 7-phosphate <=> 3-Dehydroquinate. 2-Dehydro-3-deoxy-D-arabino-heptonate 7-phosphate <=> 3-Dehydroquinate + Orthophosphate (R03083, EC 4.2.3.4). Catalysed by 3-dehydroquinate synthase: YH65_05445.
3) 3-Dehydroquinate <=> 3-Dehydroshikimate. 3-Dehydroquinate <=> 3-Dehydroshikimate + H2O (R03084, EC 4.2.1.10). Catalysed by 3-dehydroquinate dehydratase II: YH65_03980.
4) 3-Dehydroshikimate <=> Shikimate. Shikimate + NADP+ <=> 3-Dehydroshikimate + NADPH + H+ (R02413, EC 1.1.1.25). Catalysed by shikimate dehydrogenase: YH65_08875.
5) Shikimate <=> Shikimate 3-phosphate. ATP + Shikimate <=> ADP + Shikimate 3-phosphate (R02412, EC 2.7.1.71). Catalysed by shikimate kinase: YH65_01375.
6) Shikimate 3-phosphate <=> 5-O-(1-Carboxyvinyl)-3-phosphoshikimate. Phosphoenolpyruvate + Shikimate 3-phosphate <=> Orthophosphate + 5-O-(1-Carboxyvinyl)-3-phosphoshikimate (R03460, EC 2.5.1.19). Catalysed by 3-phosphoshikimate 1-carboxyvinyltransferase: YH65_08385.
7) 5-O-(1-Carboxyvinyl)-3-phosphoshikimate <=> Chorismate. 5-O-(1-Carboxyvinyl)-3-phosphoshikimate <=> Chorismate + Orthophosphate (R01714, EC 4.2.3.5). Catalysed by chorismate synthase: YH65_00315.

[Tryptophan biosynthesis, chorismate => tryptophan (module M00023, complete in this genome)]
1) Chorismate <=> Anthranilate. Chorismate + Ammonia <=> Anthranilate + Pyruvate + H2O (R00985, EC 4.1.3.27). Catalysed by anthranilate synthase component I: YH65_08870; anthranilate synthase component II: YH65_08450. Alternatively: Chorismate + L-Glutamine <=> Anthranilate + Pyruvate + L-Glutamate (R00986, EC 4.1.3.27). Catalysed by anthranilate synthase component I: YH65_08870; anthranilate synthase component II: YH65_08450.
2) Anthranilate <=> N-(5-Phospho-D-ribosyl)anthranilate. N-(5-Phospho-D-ribosyl)anthranilate + Diphosphate <=> Anthranilate + 5-Phospho-alpha-D-ribose 1-diphosphate (R01073, EC 2.4.2.18). Catalysed by anthranilate phosphoribosyltransferase: YH65_07275.
3) N-(5-Phospho-D-ribosyl)anthranilate <=> 1-(2-Carboxyphenylamino)-1-deoxy-D-ribulose 5-phosphate (R03509, EC 5.3.1.24). Catalysed by phosphoribosylanthranilate isomerase: YH65_00870.
4) 1-(2-Carboxyphenylamino)-1-deoxy-D-ribulose 5-phosphate <=> Indoleglycerol phosphate. 1-(2-Carboxyphenylamino)-1-deoxy-D-ribulose 5-phosphate <=> Indoleglycerol phosphate + CO2 + H2O (R03508, EC 4.1.1.48). Catalysed by indole-3-glycerol phosphate synthase: YH65_03485.
5) Indoleglycerol phosphate <=> L-Tryptophan. L-Serine + Indoleglycerol phosphate <=> L-Tryptophan + D-Glyceraldehyde 3-phosphate + H2O (R02722, EC 4.2.1.20). Catalysed by tryptophan synthase alpha chain: YH65_01710; tryptophan synthase beta chain: YH65_02990, YH65_05015.

[Threonine biosynthesis, aspartate => homoserine => threonine (module M00018, complete in this genome)]
1) L-Aspartate <=> 4-Phospho-L-aspartate. ATP + L-Aspartate <=> ADP + 4-Phospho-L-aspartate (R00480, EC 2.7.2.4). Catalysed by aspartate kinase: YH65_08940.
2) 4-Phospho-L-aspartate <=> L-Aspartate 4-semialdehyde. L-Aspartate 4-semialdehyde + Orthophosphate + NADP+ <=> 4-Phospho-L-aspartate + NADPH + H+ (R02291, EC 1.2.1.11). Catalysed by aspartate-semialdehyde dehydrogenase: YH65_03755.
3) L-Aspartate 4-semialdehyde <=> L-Homoserine. L-Homoserine + NAD+ <=> L-Aspartate 4-semialdehyde + NADH + H+ (R01773, EC 1.1.1.3). Catalysed by homoserine dehydrogenase: YH65_09920. Alternatively: L-Homoserine + NADP+ <=> L-Aspartate 4-semialdehyde + NADPH + H+ (R01775, EC 1.1.1.3). Catalysed by homoserine dehydrogenase: YH65_09920.
4) L-Homoserine <=> O-Phospho-L-homoserine. ATP + L-Homoserine <=> ADP + O-Phospho-L-homoserine (R01771, EC 2.7.1.39). Catalysed by homoserine kinase: YH65_02130; homoserine kinase type II: YH65_07345.
5) O-Phospho-L-homoserine <=> L-Threonine. O-Phospho-L-homoserine + H2O <=> L-Threonine + Orthophosphate (R01466, EC 4.2.3.1). Catalysed by threonine synthase: YH65_03705.

[Leucine biosynthesis, 2-oxoisovalerate => 2-oxoisocaproate (module M00432, complete in this genome)]
1) 3-Methyl-2-oxobutanoic acid + Acetyl-CoA <=> alpha-Isopropylmalate. alpha-Isopropylmalate + CoA <=> Acetyl-CoA + 3-Methyl-2-oxobutanoic acid + H2O (R01213, EC 2.3.3.13). Catalysed by 2-isopropylmalate synthase: YH65_02200.
2) alpha-Isopropylmalate <=> (2R,3S)-3-Isopropylmalate. alpha-Isopropylmalate <=> 2-Isopropylmaleate + H2O (R03968, EC 4.2.1.33). Catalysed by 3-isopropylmalate/(R)-2-methylmalate dehydratase large subunit: YH65_01290; 3-isopropylmalate/(R)-2-methylmalate dehydratase small subunit: YH65_03435. Then: (2R,3S)-3-Isopropylmalate <=> 2-Isopropylmaleate + H2O (R04001, EC 4.2.1.33). Catalysed by 3-isopropylmalate/(R)-2-methylmalate dehydratase large subunit: YH65_01290; 3-isopropylmalate/(R)-2-methylmalate dehydratase small subunit: YH65_03435.
3) (2R,3S)-3-Isopropylmalate => 4-Methyl-2-oxopentanoate. (2R,3S)-3-Isopropylmalate + NAD+ <=> (2S)-2-Isopropyl-3-oxosuccinate + NADH + H+ (R04426, EC 1.1.1.85). Catalysed by 3-isopropylmalate dehydrogenase: YH65_03440. Then: 4-Methyl-2-oxopentanoate + CO2 <=> (2S)-2-Isopropyl-3-oxosuccinate (R01652). Non-enzymatic.

[dTDP-L-Rha biosynthesis, Glc-1P => dTDP-L-Rha (module M00793, complete in this genome)]
1) D-Glucose 1-phosphate <=> dTDP-glucose. dTTP + D-Glucose 1-phosphate <=> Diphosphate + dTDP-glucose (R02328, EC 2.7.7.24). Catalysed by glucose-1-phosphate thymidylyltransferase: YH65_01475.
2) dTDP-glucose <=> dTDP-4-oxo-6-deoxy-D-glucose. dTDP-glucose <=> dTDP-4-oxo-6-deoxy-D-glucose + H2O (R06513, EC 4.2.1.46). Catalysed by dTDP-glucose 4,6-dehydratase: YH65_01490.
3) dTDP-4-oxo-6-deoxy-D-glucose <=> dTDP-4-dehydro-beta-L-rhamnose (R06514, EC 5.1.3.13). Catalysed by dTDP-4-dehydrorhamnose 3,5-epimerase: YH65_01480.
4) dTDP-4-dehydro-beta-L-rhamnose <=> dTDP-L-rhamnose. dTDP-L-rhamnose + NADP+ <=> dTDP-4-dehydro-beta-L-rhamnose + NADPH + H+ (R02777, EC 1.1.1.133). Catalysed by dTDP-4-dehydrorhamnose reductase: YH65_01485.

[Cysteine biosynthesis, serine => cysteine (module M00021, complete in this genome)]
1) L-Serine <=> O-Acetyl-L-serine. L-Serine + Acetyl-CoA <=> O-Acetyl-L-serine + CoA (R00586, EC 2.3.1.30). Catalysed by serine O-acetyltransferase: YH65_06950.
2) O-Acetyl-L-serine + Hydrogen sulfide <=> L-Cysteine. O-Acetyl-L-serine + Hydrogen sulfide <=> L-Cysteine + Acetate (R00897, EC 2.5.1.47). Catalysed by cysteine synthase: YH65_09235.

[Riboflavin biosynthesis, plants and bacteria, GTP => riboflavin/FMN/FAD (module M00125, partly present)]
1) GTP <=> 2,5-Diamino-6-(5-phospho-D-ribosylamino)pyrimidin-4(3H)-one. GTP + 4 H2O <=> Formate + 2,5-Diamino-6-(5-phospho-D-ribosylamino)pyrimidin-4(3H)-one + 2 Orthophosphate (R00425, EC 3.5.4.25). Catalysed by GTP cyclohydrolase II: YH65_01760; 3,4-dihydroxy 2-butanone 4-phosphate synthase / GTP cyclohydrolase II: YH65_06045.
2) 2,5-Diamino-6-(5-phospho-D-ribosylamino)pyrimidin-4(3H)-one <=> 5-Amino-6-(5'-phosphoribosylamino)uracil. 2,5-Diamino-6-(5-phospho-D-ribosylamino)pyrimidin-4(3H)-one + H2O <=> 5-Amino-6-(5'-phosphoribosylamino)uracil + Ammonia (R03459, EC 3.5.4.26). Catalysed by diaminohydroxyphosphoribosylaminopyrimidine deaminase / 5-amino-6-(5-phosphoribosylamino)uracil reductase: YH65_02155.
3) 5-Amino-6-(5'-phosphoribosylamino)uracil <=> 5-Amino-6-(5'-phospho-D-ribitylamino)uracil. 5-Amino-6-(5'-phospho-D-ribitylamino)uracil + NADP+ <=> 5-Amino-6-(5'-phosphoribosylamino)uracil + NADPH + H+ (R03458, EC 1.1.1.193). Catalysed by diaminohydroxyphosphoribosylaminopyrimidine deaminase / 5-amino-6-(5-phosphoribosylamino)uracil reductase: YH65_02155.
4) 5-Amino-6-(5'-phospho-D-ribitylamino)uracil <=> 5-Amino-6-(1-D-ribitylamino)uracil. Reaction R07280. No gene is listed for this step.
5) New starting compound: D-Ribulose 5-phosphate <=> L-3,4-Dihydroxybutan-2-one 4-phosphate. D-Ribulose 5-phosphate <=> L-3,4-Dihydroxybutan-2-one 4-phosphate + Formate (R07281, EC 4.1.99.12). Catalysed by 3,4-dihydroxy 2-butanone 4-phosphate synthase / GTP cyclohydrolase II: YH65_06045.
6) 5-Amino-6-(1-D-ribitylamino)uracil + L-3,4-Dihydroxybutan-2-one 4-phosphate <=> 6,7-Dimethyl-8-(D-ribityl)lumazine. 5-Amino-6-(1-D-ribitylamino)uracil + L-3,4-Dihydroxybutan-2-one 4-phosphate <=> 6,7-Dimethyl-8-(D-ribityl)lumazine + 2 H2O + Orthophosphate (R04457, EC 2.5.1.78). Catalysed by 6,7-dimethyl-8-ribityllumazine synthase: ribH (YH65_02475).
7) 6,7-Dimethyl-8-(D-ribityl)lumazine <=> Riboflavin. 2 6,7-Dimethyl-8-(D-ribityl)lumazine <=> Riboflavin + 5-Amino-6-(1-D-ribitylamino)uracil (R00066, EC 2.5.1.9). Catalysed by riboflavin synthase: YH65_10030.
8) Riboflavin <=> FMN. ATP + Riboflavin <=> ADP + FMN (R00549, EC 2.7.1.26). Catalysed by riboflavin kinase / FMN adenylyltransferase: YH65_08905.
9) FMN <=> FAD. ATP + FMN <=> Diphosphate + FAD (R00161, EC 2.7.7.2). Catalysed by riboflavin kinase / FMN adenylyltransferase: YH65_08905.

[C5 isoprenoid biosynthesis, non-mevalonate pathway (module M00096, partly present)]
1) D-Glyceraldehyde 3-phosphate + Pyruvate <=> 1-Deoxy-D-xylulose 5-phosphate. Pyruvate + D-Glyceraldehyde 3-phosphate <=> 1-Deoxy-D-xylulose 5-phosphate + CO2 (R05636, EC 2.2.1.7). Catalysed by 1-deoxy-D-xylulose-5-phosphate synthase: YH65_01900.
2) 1-Deoxy-D-xylulose 5-phosphate <=> 2-C-Methyl-D-erythritol 4-phosphate. 2-C-Methyl-D-erythritol 4-phosphate + NADP+ <=> 1-Deoxy-D-xylulose 5-phosphate + NADPH + H+ (R05688, EC 1.1.1.267). Catalysed by 1-deoxy-D-xylulose-5-phosphate reductoisomerase: YH65_01275.
3) 2-C-Methyl-D-erythritol 4-phosphate <=> 4-(Cytidine 5'-diphospho)-2-C-methyl-D-erythritol. 2-C-Methyl-D-erythritol 4-phosphate + CTP <=> 4-(Cytidine 5'-diphospho)-2-C-methyl-D-erythritol + Diphosphate (R05633, EC 2.7.7.60). Catalysed by 2-C-methyl-D-erythritol 4-phosphate cytidylyltransferase / 2-C-methyl-D-erythritol 2,4-cyclodiphosphate synthase: YH65_08545.
4) 4-(Cytidine 5'-diphospho)-2-C-methyl-D-erythritol <=> 2-Phospho-4-(cytidine 5'-diphospho)-2-C-methyl-D-erythritol. 4-(Cytidine 5'-diphospho)-2-C-methyl-D-erythritol + ATP <=> 2-Phospho-4-(cytidine 5'-diphospho)-2-C-methyl-D-erythritol + ADP (R05634, EC 2.7.1.148). Catalysed by 4-diphosphocytidyl-2-C-methyl-D-erythritol kinase: YH65_09265.
5) 2-Phospho-4-(cytidine 5'-diphospho)-2-C-methyl-D-erythritol <=> 2-C-Methyl-D-erythritol 2,4-cyclodiphosphate. 2-Phospho-4-(cytidine 5'-diphospho)-2-C-methyl-D-erythritol <=> 2-C-Methyl-D-erythritol 2,4-cyclodiphosphate + CMP (R05637, EC 4.6.1.12). Catalysed by 2-C-methyl-D-erythritol 4-phosphate cytidylyltransferase / 2-C-methyl-D-erythritol 2,4-cyclodiphosphate synthase: YH65_08545.
6) 2-C-Methyl-D-erythritol 2,4-cyclodiphosphate <=> 1-Hydroxy-2-methyl-2-butenyl 4-diphosphate. 2-C-Methyl-D-erythritol 2,4-cyclodiphosphate + 2 Reduced ferredoxin <=> 1-Hydroxy-2-methyl-2-butenyl 4-diphosphate + H2O + 2 Oxidized ferredoxin (R08689, EC 1.17.7.1). Catalysed by (E)-4-hydroxy-3-methylbut-2-enyl-diphosphate synthase: YH65_01565. Alternatively: 1-Hydroxy-2-methyl-2-butenyl 4-diphosphate + H2O + Oxidized flavodoxin <=> 2-C-Methyl-D-erythritol 2,4-cyclodiphosphate + Reduced flavodoxin (R10859, EC 1.17.7.3). Catalysed by (E)-4-hydroxy-3-methylbut-2-enyl-diphosphate synthase: YH65_01565.
7) 1-Hydroxy-2-methyl-2-butenyl 4-diphosphate <=> Isopentenyl diphosphate. 1-Hydroxy-2-methyl-2-butenyl 4-diphosphate + 2 Reduced ferredoxin + 2 H+ <=> Isopentenyl diphosphate + 2 Oxidized ferredoxin + H2O (R05884, EC 1.17.7.4). Catalysed by 4-hydroxy-3-methylbut-2-en-1-yl diphosphate reductase: YH65_08390.
8) Isopentenyl diphosphate <=> Dimethylallyl diphosphate. Reaction R01123. No gene is listed for this step.

[Lysine biosynthesis, DAP aminotransferase pathway, aspartate => lysine (module M00527, partly present)]
1) L-Aspartate <=> 4-Phospho-L-aspartate. Reaction R00480 (YH65_08940), as in step 1 of module M00018.
2) 4-Phospho-L-aspartate <=> L-Aspartate 4-semialdehyde. Reaction R02291 (YH65_03755), as in step 2 of module M00018.
3) L-Aspartate 4-semialdehyde <=> (2S,4S)-4-Hydroxy-2,3,4,5-tetrahydrodipicolinate. L-Aspartate 4-semialdehyde + Pyruvate <=> (2S,4S)-4-Hydroxy-2,3,4,5-tetrahydrodipicolinate + H2O (R10147, EC 4.3.3.7). Catalysed by 4-hydroxy-tetrahydrodipicolinate synthase: YH65_07610.
4) (2S,4S)-4-Hydroxy-2,3,4,5-tetrahydrodipicolinate <=> 2,3,4,5-Tetrahydrodipicolinate. 2,3,4,5-Tetrahydrodipicolinate + NAD+ + H2O <=> (2S,4S)-4-Hydroxy-2,3,4,5-tetrahydrodipicolinate + NADH + H+ (R04198, EC 1.17.1.8). Catalysed by 4-hydroxy-tetrahydrodipicolinate reductase: YH65_09855. Alternatively: 2,3,4,5-Tetrahydrodipicolinate + NADP+ + H2O <=> (2S,4S)-4-Hydroxy-2,3,4,5-tetrahydrodipicolinate + NADPH + H+ (R04199, EC 1.17.1.8). Catalysed by 4-hydroxy-tetrahydrodipicolinate reductase: YH65_09855.
5) 2,3,4,5-Tetrahydrodipicolinate <=> LL-2,6-Diaminoheptanedioate. Reaction R07613. No gene is listed for this step.
6) LL-2,6-Diaminoheptanedioate <=> meso-2,6-Diaminoheptanedioate (R02735, EC 5.1.1.7). Catalysed by diaminopimelate epimerase: YH65_10965.
7) meso-2,6-Diaminoheptanedioate <=> L-Lysine. meso-2,6-Diaminoheptanedioate <=> L-Lysine + CO2 (R00451, EC 4.1.1.20). Catalysed by diaminopimelate decarboxylase: YH65_01880, YH65_02605.

[Siroheme biosynthesis, glutamyl-tRNA => siroheme (module M00846, partly present)]
1) L-Glutamyl-tRNA(Glu) <=> (S)-4-Amino-5-oxopentanoate. Reaction R04109 (YH65_07935), as in step 2 of module M00121.
2) (S)-4-Amino-5-oxopentanoate <=> 5-Aminolevulinate. Reaction R02272 (YH65_04545), as in step 3 of module M00121.
3) 5-Aminolevulinate <=> Porphobilinogen. Reaction R00036 (YH65_01755), as in step 4 of module M00121.
4) Porphobilinogen <=> Hydroxymethylbilane. Reaction R00084 (hemC), as in step 5 of module M00121.
5) Hydroxymethylbilane <=> Uroporphyrinogen III. Reaction R03165 (YH65_02640), as in step 6 of module M00121.
6) Uroporphyrinogen III <=> Precorrin 2. 2 S-Adenosyl-L-methionine + Uroporphyrinogen III <=> 2 S-Adenosyl-L-homocysteine + Precorrin 2 (R03194, EC 2.1.1.107). Catalysed by uroporphyrin-III C-methyltransferase: YH65_09605.
7) Precorrin 2 <=> Sirohydrochlorin. Precorrin 2 + NAD+ <=> Sirohydrochlorin + NADH + H+ (R03947, EC 1.3.1.76). Catalysed by precorrin-2 dehydrogenase: YH65_09585.
8) Sirohydrochlorin <=> Siroheme. Reaction R02864. No gene is listed for this step.

[Ornithine-ammonia cycle (module M00978, partly present)]
1) Ammonia <=> L-Glutamine. ATP + L-Glutamate + Ammonia <=> ADP + Orthophosphate + L-Glutamine (R00253, EC 6.3.1.2). Catalysed by glutamine synthetase: YH65_09400.
2) L-Glutamine <=> Carbamoyl phosphate. 2 ATP + L-Glutamine + HCO3- + H2O <=> 2 ADP + Orthophosphate + L-Glutamate + Carbamoyl phosphate (R00575, EC 6.3.5.5). Catalysed by carbamoyl-phosphate synthase large subunit: YH65_02610, carB (YH65_04470), YH65_07070; carbamoyl-phosphate synthase small subunit: YH65_10175.
3) Carbamoyl phosphate <=> L-Citrulline. Carbamoyl phosphate + L-Ornithine <=> Orthophosphate + L-Citrulline (R01398, EC 2.1.3.3). Catalysed by ornithine carbamoyltransferase: YH65_01750.
4) L-Citrulline <=> N-(L-Arginino)succinate. ATP + L-Citrulline + L-Aspartate <=> AMP + Diphosphate + N-(L-Arginino)succinate (R01954, EC 6.3.4.5). Catalysed by argininosuccinate synthase: YH65_03535.
5) N-(L-Arginino)succinate <=> L-Arginine. N-(L-Arginino)succinate <=> Fumarate + L-Arginine (R01086, EC 4.3.2.1). Catalysed by argininosuccinate lyase: YH65_08410.
6) L-Arginine <=> CO2 + Ammonia. Reaction R13308. No gene is listed for this step.

[Glyoxylate cycle (module M00012, partly present)]
1) Acetyl-CoA + Oxaloacetate <=> Citrate. Citrate + CoA <=> Acetyl-CoA + H2O + Oxaloacetate (R00351, EC 2.3.3.1). Catalysed by citrate synthase: YH65_10890.
2) Citrate <=> cis-Aconitate. Citrate <=> cis-Aconitate + H2O (R01325, EC 4.2.1.3). Catalysed by aconitate hydratase 2 / 2-methylisocitrate dehydratase: YH65_04080.
3) cis-Aconitate <=> Isocitrate. Isocitrate <=> cis-Aconitate + H2O (R01900, EC 4.2.1.3). Catalysed by aconitate hydratase 2 / 2-methylisocitrate dehydratase: YH65_04080.
4) Isocitrate <=> Glyoxylate. Reaction R00479. No gene is listed for this step.
5) Acetyl-CoA + Glyoxylate => (S)-Malate. Reaction R00472 or R00473 then R10612. No gene is listed for this step.
6) (S)-Malate <=> Oxaloacetate. (S)-Malate + NAD+ <=> Oxaloacetate + NADH + H+ (R00342, EC 1.1.1.37). Catalysed by malate dehydrogenase: YH65_08285, YH65_08290.

[Pantothenate biosynthesis, valine/L-aspartate => pantothenate (module M00119, partly present)]
1) L-Valine <=> 3-Methyl-2-oxobutanoic acid. Reaction R01214 (YH65_09835), as in step 5 of module M00019.
2) 3-Methyl-2-oxobutanoic acid <=> 2-Dehydropantoate. 5,10-Methylenetetrahydrofolate + 3-Methyl-2-oxobutanoic acid + H2O <=> Tetrahydrofolate + 2-Dehydropantoate (R01226, EC 2.1.2.11). Catalysed by 3-methyl-2-oxobutanoate hydroxymethyltransferase: YH65_01715.
3) 2-Dehydropantoate <=> (R)-Pantoate. Reaction R02472. No gene is listed for this step.
4) New starting compound: L-Aspartate <=> beta-Alanine. L-Aspartate <=> beta-Alanine + CO2 (R00489, EC 4.1.1.11). Catalysed by aspartate 1-decarboxylase: YH65_00265.
5) (R)-Pantoate + beta-Alanine <=> Pantothenate. ATP + (R)-Pantoate + beta-Alanine <=> AMP + Diphosphate + Pantothenate (R02473, EC 6.3.2.1). Catalysed by pantoate--beta-alanine ligase: YH65_09460.

[C10-C20 isoprenoid biosynthesis, bacteria (module M00364, partly present)]
1) Dimethylallyl diphosphate + Isopentenyl diphosphate <=> Geranyl diphosphate. Dimethylallyl diphosphate + Isopentenyl diphosphate <=> Diphosphate + Geranyl diphosphate (R01658, EC 2.5.1.1). Catalysed by geranylgeranyl diphosphate synthase, type II: YH65_01390.
2) Geranyl diphosphate + Isopentenyl diphosphate <=> trans,trans-Farnesyl diphosphate. Geranyl diphosphate + Isopentenyl diphosphate <=> Diphosphate + trans,trans-Farnesyl diphosphate (R02003, EC 2.5.1.10). Catalysed by geranylgeranyl diphosphate synthase, type II: YH65_01390.
3) trans,trans-Farnesyl diphosphate + Isopentenyl diphosphate <=> Geranylgeranyl diphosphate. trans,trans-Farnesyl diphosphate + Isopentenyl diphosphate <=> Diphosphate + Geranylgeranyl diphosphate (R02061, EC 2.5.1.29). Catalysed by geranylgeranyl diphosphate synthase, type II: YH65_01390.

[Further reactions]
- 3-Oxo-OPC8-CoA <=> OPC6-CoA. OPC6-CoA + Acetyl-CoA <=> CoA + 3-Oxo-OPC8-CoA (R07891, EC 2.3.1.16). Catalysed by acetyl-CoA acyltransferase: YH65_06220.
- 3-Oxo-OPC6-CoA <=> OPC4-CoA. OPC4-CoA + Acetyl-CoA <=> CoA + 3-Oxo-OPC6-CoA (R07895, EC 2.3.1.16). Catalysed by acetyl-CoA acyltransferase: YH65_06220.
- 3-Oxo-OPC4-CoA <=> (+)-7-Isojasmonic acid CoA. (+)-7-Isojasmonic acid CoA + Acetyl-CoA <=> CoA + 3-Oxo-OPC4-CoA (R07899, EC 2.3.1.16). Catalysed by acetyl-CoA acyltransferase: YH65_06220.
- Acetyl-CoA <=> Acetoacetyl-CoA. 2 Acetyl-CoA <=> CoA + Acetoacetyl-CoA (R00238, EC 2.3.1.16, 2.3.1.9). Catalysed by acetyl-CoA C-acetyltransferase: YH65_06220.
- trans-Anhydromevalonate 5-phosphate <=> Isopentenyl phosphate. trans-Anhydromevalonate 5-phosphate <=> Isopentenyl phosphate + CO2 (R12895, EC 4.1.1.126). Catalysed by flavin prenyltransferase: YH65_06905.
- 2-Phosphoglycolate <=> Glycolate. 2-Phosphoglycolate + H2O <=> Glycolate + Orthophosphate (R01334, EC 3.1.3.18). Catalysed by phosphoglycolate phosphatase: YH65_04815, YH65_05790, YH65_10075.
- Glycolate + Oxygen <=> Glyoxylate + Hydrogen peroxide (R00475, EC 1.1.3.15). Catalysed by glycolate dehydrogenase FAD-linked subunit: YH65_01585; glycolate dehydrogenase iron-sulfur subunit: YH65_01740.
- Hydrogen peroxide <=> Oxygen. 2 Hydrogen peroxide <=> Oxygen + 2 H2O (R00009, EC 1.11.1.6). Catalysed by catalase: YH65_09035.
- Glycine <=> L-Serine. 5,10-Methylenetetrahydrofolate + Glycine + H2O <=> Tetrahydrofolate + L-Serine (R00945, EC 2.1.2.1). Catalysed by glycine hydroxymethyltransferase: glyA (YH65_08825).
- Glycine <=> Ammonia. Glycine + Tetrahydrofolate + NAD+ <=> 5,10-Methylenetetrahydrofolate + Ammonia + CO2 + NADH + H+ (R01221, EC 1.4.1.27). Catalysed by dihydrolipoyl dehydrogenase: YH65_05855.
- Demethylmenaquinol <=> Menaquinol. Demethylmenaquinol + S-Adenosyl-L-methionine <=> Menaquinol + S-Adenosyl-L-homocysteine (R09736, EC 2.1.1.163). Catalysed by demethylmenaquinone methyltransferase / 2-methoxy-6-polyprenyl-1,4-benzoquinol methylase: YH65_02160.
- 4-Hydroxybenzoate + all-trans-Polyprenyl diphosphate <=> 4-Hydroxy-3-polyprenylbenzoate. all-trans-Polyprenyl diphosphate + 4-Hydroxybenzoate <=> 4-Hydroxy-3-polyprenylbenzoate + Diphosphate (R05000, EC 2.5.1.39). Catalysed by 4-hydroxybenzoate polyprenyltransferase: YH65_00525.
- 4-Hydroxy-3-polyprenylbenzoate <=> 2-Polyprenylphenol. 2-Polyprenylphenol + CO2 <=> 4-Hydroxy-3-polyprenylbenzoate (R04985, EC 4.1.1.98). Catalysed by 4-hydroxy-3-polyprenylbenzoate decarboxylase: YH65_07905; flavin prenyltransferase: YH65_06905.
- 2-Methoxy-6-all-trans-polyprenyl-1,4-benzoquinol <=> 5-Methoxy-2-methyl-3-(all-trans-polyprenyl)benzene-1,4-diol. S-Adenosyl-L-methionine + 2-Methoxy-6-all-trans-polyprenyl-1,4-benzoquinol <=> S-Adenosyl-L-homocysteine + 5-Methoxy-2-methyl-3-(all-trans-polyprenyl)benzene-1,4-diol (R09737, EC 2.1.1.201). Catalysed by demethylmenaquinone methyltransferase / 2-methoxy-6-polyprenyl-1,4-benzoquinol methylase: YH65_02160.
- D-Mannose 6-phosphate <=> D-Mannose 1-phosphate (R01818, EC 5.4.2.8). Catalysed by phosphomannomutase / phosphoglucomutase: YH65_02400.
- D-Mannose 1-phosphate <=> GDP-mannose. GTP + D-Mannose 1-phosphate <=> Diphosphate + GDP-mannose (R00885, EC 2.7.7.13). Catalysed by mannose-1-phosphate guanylyltransferase: YH65_02385, YH65_07125.
- Anthraniloyl-CoA <=> 2-Methylquinolin-4-ol. Anthraniloyl-CoA + 2 Malonyl-CoA <=> 2-Methylquinolin-4-ol + 3 CO2 + 3 CoA (R12049, EC 2.3.1.-). Catalysed by acyl carrier protein: YH65_00820, YH65_06790.
- Indoleglycerol phosphate <=> Indole. Indoleglycerol phosphate <=> Indole + D-Glyceraldehyde 3-phosphate (R02340, EC 4.2.1.20). Catalysed by tryptophan synthase alpha chain: YH65_01710; tryptophan synthase beta chain: YH65_02990, YH65_05015.
- L-Methionine <=> S-Adenosyl-L-methionine. Orthophosphate + Diphosphate + S-Adenosyl-L-methionine <=> ATP + L-Methionine + H2O (R00177, EC 2.5.1.6). Catalysed by S-adenosylmethionine synthetase: YH65_01905, YH65_04920.
- Chorismate <=> Prephenate (R01715, EC 5.4.99.5). Catalysed by chorismate mutase / prephenate dehydratase: YH65_01885.
- Prephenate <=> Phenylpyruvate. Prephenate <=> Phenylpyruvate + H2O + CO2 (R01373, EC 4.2.1.51). Catalysed by chorismate mutase / prephenate dehydratase: YH65_01885.
- Phenylpyruvate <=> L-Phenylalanine. L-Phenylalanine + 2-Oxoglutarate <=> Phenylpyruvate + L-Glutamate (R00694, EC 2.6.1.1, 2.6.1.9). Catalysed by aspartate aminotransferase: YH65_06955; histidinol-phosphate aminotransferase: YH65_01890.
- Siroheme <=> 12,18-Didecarboxysiroheme. Siroheme <=> 12,18-Didecarboxysiroheme + 2 CO2 (R12000, EC 4.1.1.111). Catalysed by siroheme decarboxylase: YH65_09595.
